A KEGG organism pathway
Organism: Paenibacillus sp. FSL H7-0737 (Prokaryotes > Bacteria > Bacilli > Paenibacillus)
The steps and any description are KEGG's general ones. This genome's genes are matched to them by orthology.

## Reaction sequence 1 (genes listed for only part of it)
1. D-Glucose 1-phosphate => UDP-glucose. UTP + D-Glucose 1-phosphate <=> Diphosphate + UDP-glucose (R00289, EC 2.7.7.9). Catalysed by UTP--glucose-1-phosphate uridylyltransferase: H70737_02905, H70737_27895, H70737_04795.
2. UDP-glucose => Amylose. Reaction R00292. No gene is listed for this step.
3. From the substrate of step 1: D-Glucose 1-phosphate => ADP-glucose. ATP + D-Glucose 1-phosphate <=> Diphosphate + ADP-glucose (R00948, EC 2.7.7.27). Catalysed by glucose-1-phosphate adenylyltransferase: glgC (H70737_02935), H70737_02940, glgC (H70737_16590).
4. ADP-glucose => Amylose. ADP-glucose + Amylose <=> ADP + Amylose (R02421, EC 2.4.1.21). Catalysed by starch synthase: H70737_16580.
5. Amylose <=> Starch (R02110, EC 2.4.1.18). Catalysed by 1,4-alpha-glucan branching enzyme: H70737_16585.

## Reaction sequence 2
1. Starch => D-Glucose 1-phosphate. Starch + Orthophosphate <=> Amylose + D-Glucose 1-phosphate (R02111, EC 2.4.1.1). Catalysed by glycogen phosphorylase: H70737_02945, H70737_04280; pullulanase: H70737_08045, H70737_01710, H70737_08620.
2. D-Glucose 1-phosphate <=> D-Glucose 6-phosphate (R08639, EC 5.4.2.2). Catalysed by phosphoglucomutase: H70737_28385.

## Further reactions
* D-Glucose 1-phosphate => CDP-glucose. CTP + D-Glucose 1-phosphate <=> Diphosphate + CDP-glucose (R00956, EC 2.7.7.33). Catalysed by glucose-1-phosphate cytidylyltransferase: H70737_28220.
* D-Glucose => D-Glucose 6-phosphate. ATP + D-Glucose <=> ADP + D-Glucose 6-phosphate (R00299, EC 2.7.1.2). Catalysed by glucokinase: H70737_13225, H70737_05165, H70737_12560, H70737_00935, H70737_20295.
* alpha,alpha-Trehalose => D-Glucose + beta-D-Glucose 1-phosphate. alpha,alpha-Trehalose + Orthophosphate <=> D-Glucose + beta-D-Glucose 1-phosphate (R02727, EC 2.4.1.64). Catalysed by alpha,alpha-trehalose phosphorylase: H70737_08900, H70737_28885.
* beta-D-Glucose 1-phosphate <=> D-Glucose 6-phosphate (R11310, EC 5.4.2.6). Catalysed by beta-phosphoglucomutase: H70737_03210, H70737_22185, H70737_08610, H70737_08895, H70737_29115.
* D-Glucose 6-phosphate <=> D-Fructose 6-phosphate (R00771, EC 5.3.1.9). Catalysed by glucose-6-phosphate isomerase: H70737_06140.
* alpha,alpha'-Trehalose 6-phosphate => D-Glucose + D-Glucose 6-phosphate. H2O + alpha,alpha'-Trehalose 6-phosphate <=> D-Glucose + D-Glucose 6-phosphate (R00837, EC 3.2.1.93). Catalysed by trehalose-6-phosphate hydrolase: H70737_15215.
* alpha,alpha-Trehalose => alpha,alpha'-Trehalose 6-phosphate. alpha,alpha-Trehalose + Protein N(pi)-phospho-L-histidine <=> alpha,alpha'-Trehalose 6-phosphate + Protein histidine (R02780, EC 2.7.1.201). Catalysed by sugar PTS system EIIA component: H70737_13115; trehalose PTS system EIIBC or EIIBCA component: H70737_15220.
* alpha-Maltose 1-phosphate => Amylose. alpha-Maltose 1-phosphate + Amylose(n) <=> Orthophosphate + Amylose(n+2) (R09994, EC 2.4.99.16). Catalysed by starch synthase (maltosyl-transferring): H70737_30015.
* Cellobiose => D-Glucose. Cellobiose + H2O <=> 2 D-Glucose (R00306, EC 3.2.1.21). Catalysed by beta-glucosidase: H70737_07285, H70737_24585, H70737_07360, H70737_04310, H70737_14325, H70737_14385, H70737_19815, H70737_30030, H70737_08535.
* Cellobiose => D-Glucose 1-phosphate + D-Glucose. Cellobiose + Orthophosphate <=> D-Glucose 1-phosphate + D-Glucose (R00952, EC 2.4.1.20). Catalysed by cellobiose phosphorylase: H70737_11555, H70737_08330.
* 6-Phospho-beta-D-glucosyl-(1,4)-D-glucose => D-Glucose 6-phosphate + D-Glucose. 6-Phospho-beta-D-glucosyl-(1,4)-D-glucose + H2O <=> D-Glucose + D-Glucose 6-phosphate (R00839, EC 3.2.1.86). Catalysed by 6-phospho-beta-glucosidase: H70737_01235, H70737_25050; 6-phospho-beta-glucosidase: H70737_08915, H70737_25945.
* Cellulose => Cellodextrin. Cellulose + H2O <=> Cellulose + Cellodextrin (R11307, EC 3.2.1.4). Catalysed by endoglucanase: H70737_04105, H70737_11190, H70737_04035.
* Cellodextrin => Cellobiose + D-Glucose. Cellodextrin + (n-2) H2O <=> (n-2) D-Glucose + Cellobiose (R02887, EC 3.2.1.21). Catalysed by beta-glucosidase: H70737_07285, H70737_24585, H70737_07360, H70737_04310, H70737_14325, H70737_14385, H70737_19815, H70737_30030, H70737_08535.
* Cellodextrin <=> Cellobiose (R11308, EC 3.2.1.4). Catalysed by endoglucanase: H70737_04105, H70737_11190, H70737_04035.
* Starch <=> Dextrin + Maltose (R02112, EC 3.2.1.1, 3.2.1.133). Catalysed by alpha-amylase: H70737_28995, H70737_17045; cyclomaltodextrinase / maltogenic alpha-amylase / neopullulanase: H70737_25675, H70737_26395, H70737_08625.
* Maltose => D-Glucose + beta-D-Glucose 1-phosphate. Maltose + Orthophosphate <=> D-Glucose + beta-D-Glucose 1-phosphate (R01555, EC 2.4.1.8). Catalysed by maltose phosphorylase: H70737_22195, H70737_08605.
* Maltose => Maltose 6'-phosphate. Protein N(pi)-phospho-L-histidine + Maltose <=> Protein histidine + Maltose 6'-phosphate (R04111, EC 2.7.1.208). Catalysed by sugar PTS system EIIA component: H70737_13115.
* Dextrin => D-Glucose. Dextrin + H2O <=> D-Glucose + Dextrin (R01791, EC 3.2.1.10). Catalysed by oligo-1,6-glucosidase: H70737_05545, H70737_03985, H70737_24695, H70737_08600.
* Cyclomaltodextrin => Maltodextrin. Cyclomaltodextrin + H2O <=> Maltodextrin (R03122, EC 3.2.1.54). Catalysed by cyclomaltodextrinase / maltogenic alpha-amylase / neopullulanase: H70737_25675, H70737_26395, H70737_08625.
* Maltodextrin => Maltose. Maltodextrin + H2O <=> Maltose (R11262, EC 3.2.1.1, 3.2.1.133). Catalysed by alpha-amylase: H70737_28995, H70737_17045; cyclomaltodextrinase / maltogenic alpha-amylase / neopullulanase: H70737_25675, H70737_26395, H70737_08625.
* Sucrose => D-Glucose + D-Fructose. Sucrose + H2O <=> D-Fructose + D-Glucose (R00801, EC 3.2.1.10). Catalysed by oligo-1,6-glucosidase: H70737_05545, H70737_03985, H70737_24695, H70737_08600.
* D-Fructose => D-Fructose 6-phosphate. ATP + D-Fructose <=> ADP + D-Fructose 6-phosphate (R00760, EC 2.7.1.4). Catalysed by fructokinase: H70737_07150, H70737_08205.
* Sucrose <=> D-Fructose + D-Glucose 1-phosphate. Sucrose + Orthophosphate <=> D-Fructose + D-Glucose 1-phosphate (R00803, EC 2.4.1.7). Catalysed by sucrose phosphorylase: H70737_03990.
* Isomaltose => D-Glucose. Isomaltose + H2O <=> alpha-D-Glucose + D-Glucose (R01718, EC 3.2.1.10). Catalysed by oligo-1,6-glucosidase: H70737_05545, H70737_03985, H70737_24695, H70737_08600.
* beta-D-Glucoside => D-Glucose. beta-D-Glucoside + H2O <=> D-Glucose + ROH (R03527, EC 3.2.1.21). Catalysed by beta-glucosidase: H70737_07285, H70737_24585, H70737_07360, H70737_04310, H70737_14325, H70737_14385, H70737_19815, H70737_30030, H70737_08535.

Name of this pathway: Starch and sucrose metabolism - Paenibacillus sp. FSL H7-0737
KEGG pathway paej00500
Class: Metabolism > Carbohydrate metabolism

## Modules complete in this genome
* Glycogen biosynthesis, glucose-1P => glycogen/starch (M00854)
